Non-homologous end-joining - Lysobacter sp. FW306-1B-D06B
KEGG pathway lyf03450
Organism: Lysobacter sp. FW306-1B-D06B (Prokaryotes > Bacteria > other Gammaproteobacteria > Lysobacter)
Derived from the reference map by orthology, which does not show that the pathway is active here.
Only part of this genome's gene assignments is listed here.
Class: Genetic Information Processing > Replication and repair

Nonhomologous end joining (NHEJ) eliminates DNA double-strand breaks (DSBs) by direct ligation. NHEJ involves binding of the KU heterodimer to double-stranded DNA ends, recruitment of DNA-PKcs (MRX complex in yeast), processing of ends, and recruitment of the DNA ligase IV (LIG4)-XRCC4 complex, which brings about ligation. A recent study shows that bacteria accomplish NHEJ using just two proteins (Ku and DNA ligase), whereas eukaryotes require many factors. NHEJ repairs DSBs at all stages of the cell cycle, bringing about the ligation of two DNA DSBs without the need for sequence homology, and so is error-prone.

Genes
- ligD (AAFF32_15160): bifunctional non-homologous end joining protein LigD [K01971; EC 6.5.1.1]
